AGORA2 Salmonella enterica subsp enterica serovar Montevideo str CT 02035278: Purine synthesis
Organism: Salmonella enterica subsp enterica serovar Montevideo str CT 02035278
13 reactions and 12 genes.

1. adenylsuccinate lyase, EC 4.3.2.2
   N6-(1,2-Dicarboxyethyl)-AMP ⇌ AMP + Fumarate  (cytosol)
   Genes: SEEM5278_RS36805

2. adenylosuccinate lyase, EC 4.3.2.2
   (S)-2-[5-Amino-1-(5-phospho-D-ribosyl)imidazole-4-carboxamido]succinate ⇌ 5-Amino-1-(5-Phospho-D-ribosyl)imidazole-4-carboxamide + Fumarate  (cytosol)
   Genes: SEEM5278_RS36805

3. Phosphoribosylaminoimidazolecarboxamide Formyltransferase, EC 2.1.2.3
   10-Formyltetrahydrofolate + 5-Amino-1-(5-Phospho-D-ribosyl)imidazole-4-carboxamide ⇌ 5-Formamido-1-(5-phospho-D-ribosyl)imidazole-4-carboxamide + 5,6,7,8-Tetrahydrofolate  (cytosol)
   Genes: 984240.3.4659_12.peg

4. IMP Cyclohydrolase, EC 2.1.2.3, 3.5.4.10
   Water + IMP ⇌ 5-Formamido-1-(5-phospho-D-ribosyl)imidazole-4-carboxamide  (cytosol)
   Genes: 984240.3.4659_12.peg

5. Glutamine Phosphoribosyldiphosphate Amidotransferase, EC 2.4.2.14
   L-glutamine + Water + 5-Phospho-alpha-D-ribose 1-diphosphate → L-glutamate + Diphosphate + 5-Phospho-beta-D-ribosylamine  (cytosol)
   Genes: 984240.3.258.peg

6. phosphoribosylglycinamide synthetase, EC 6.3.4.13
   ATP + Glycine + 5-Phospho-beta-D-ribosylamine → ADP + N1-(5-Phospho-D-ribosyl)glycinamide + proton + hydrogenphosphate  (cytosol)
   Genes: 984240.3.4658.peg

7. phosphoribosylglycinamide formyltransferase, irreversible, EC 2.1.2.2
   10-Formyltetrahydrofolate + N1-(5-Phospho-D-ribosyl)glycinamide → N2-Formyl-N1-(5-phospho-D-ribosyl)glycinamide + proton + 5,6,7,8-Tetrahydrofolate  (cytosol)
   Genes: 984240.3.2124_3.peg or 984240.3.4204_4.peg

8. Phosphoribosylformylglycinamidine Synthase, EC 6.3.5.3
   ATP + N2-Formyl-N1-(5-phospho-D-ribosyl)glycinamide + L-glutamine + Water → ADP + 2-(Formamido)-N1-(5-phospho-D-ribosyl)acetamidine + L-glutamate + proton + hydrogenphosphate  (cytosol)
   Genes: 984240.3.1544_5_6.peg or 984240.3.1544_5_6.peg

9. phosphoribosylaminoimidazole synthase, EC 6.3.3.1
   ATP + 2-(Formamido)-N1-(5-phospho-D-ribosyl)acetamidine → ADP + 5-amino-1-(5-phospho-D-ribosyl)imidazole + 2 proton + hydrogenphosphate  (cytosol)
   Genes: 984240.3.2125_8.peg

10. Phosphoribosylaminoimidazole carboxylase, EC 4.1.1.21
   5-amino-1-(5-phospho-D-ribosyl)imidazole + ATP + Bicarbonate → 5-amino-1-(5-phospho-D-ribosyl)imidazole-4-carboxylate + ADP + proton + hydrogenphosphate  (cytosol)
   Genes: 984240.3.671_9.peg

11. phosphoribosylaminoimidazolesuccinocarboxamide synthase, EC 6.3.2.6
   5-amino-1-(5-phospho-D-ribosyl)imidazole-4-carboxylate + L-aspartate + ATP → (S)-2-[5-Amino-1-(5-phospho-D-ribosyl)imidazole-4-carboxamido]succinate + ADP + proton + hydrogenphosphate  (cytosol)
   Genes: 984240.3.4551_10.peg

12. GAR transformylase-T, EC 2.1.2.-
   ATP + Formate + N1-(5-Phospho-D-ribosyl)glycinamide → ADP + N2-Formyl-N1-(5-phospho-D-ribosyl)glycinamide + proton + hydrogenphosphate  (cytosol)
   Genes: SEEM5278_RS43945

13. Insosine Kinase, EC 2.7.1.73
   ATP + Inosine → ADP + proton + IMP  (cytosol)
   Genes: SEEM5278_RS45135